tRNA charging in an organism or community that the file does not name
Subsystem of iEcun (maureencarey/paradigm), a genome-scale metabolic model of an organism or community that the file does not name. It holds 21 reactions and 1 gene.
The model file names no subsystems; reactions are grouped by the subsystem or pathway that their identifiers have in BiGG, VMH, KEGG or MetaCyc, so a group may be only a fragment of its pathway.

1. Alanyl-tRNA synthetase, EC 6.1.1.7
   L-Alanine + ATP + TRNA(Ala) -> L-Alanyl-tRNA(Ala) + AMP + Diphosphate  (cytoplasm)
   MetaNetX MNXR95701

2. Arginyl-tRNA synthetase, EC 6.1.1.19
   L-Arginine + ATP + TRNA(Arg) -> AMP + L-Arginyl-tRNA(Arg) + Diphosphate  (cytoplasm)
   KEGG R03646; MetaNetX MNXR95950

3. Aspartyl-tRNA synthetase, EC 6.1.1.23, 6.1.1.12
   L-Aspartate + ATP + TRNA(Asp) -> AMP + L-Aspartyl-tRNA(Asp) + Diphosphate  (cytoplasm)
   KEGG R05577; MetaNetX MNXR96101

4. Lysyl-tRNA synthetase, EC 6.1.1.6
   ATP + L-Lysine + TRNA(Lys) -> AMP + L-Lysine-tRNA (Lys) + Diphosphate  (cytoplasm)
   KEGG R03658; MetaNetX MNXR101264

5. Valyl-tRNA synthetase, EC 6.1.1.9
   ATP + TRNA(Val) + L-Valine -> AMP + Diphosphate + L-Valyl-tRNA(Val)  (cytoplasm)
   KEGG R03665; MetaNetX MNXR105186

6. Phenylalanyl-tRNA synthetase, EC 6.1.1.20
   ATP + L-Phenylalanine + TRNA(Phe) -> AMP + L-Phenylalanyl-tRNA(Phe) + Diphosphate  (cytoplasm)
   KEGG R03660; MetaNetX MNXR102634

7. Cysteinyl-tRNA synthetase, EC 6.1.1.16, 6.1.1.15
   ATP + L-Cysteine + TRNA(Cys) -> AMP + L-Cysteinyl-tRNA(Cys) + Diphosphate  (cytoplasm)
   KEGG R03650; MetaNetX MNXR97018

8. Leucyl-tRNA synthetase, EC 6.1.1.4
   ATP + L-Leucine + TRNA(Leu) -> AMP + L-Leucyl-tRNA(Leu) + Diphosphate  (cytoplasm)
   KEGG R03657; MetaNetX MNXR101053

9. Methionyl-tRNA synthetase, EC 6.1.1.10
   ATP + L-Methionine + TRNA(Met) -> AMP + L-Methionyl-tRNA (Met) + Diphosphate  (cytoplasm)
   KEGG R03659; MetaNetX MNXR101488

10. Threonyl-tRNA synthetase, EC 6.1.1.3
   ATP + L-Threonine + TRNA(Thr) -> AMP + Diphosphate + L-Threonyl-tRNA(Thr)  (cytoplasm)
   KEGG R03663; MetaNetX MNXR104848

11. Tryptophanyl-tRNA synthetase, EC 6.1.1.2
   ATP + TRNA(Trp) + L-Tryptophan -> AMP + Diphosphate + L-Tryptophanyl-tRNA(Trp)  (cytoplasm)
   KEGG R03664; MetaNetX MNXR104948

12. Asparaginyl-tRNA synthetase, EC 6.1.1.22
   L-Asparagine + ATP + TRNA Asn -> AMP + L-Asparaginyl-tRNA(Asn) + Diphosphate  (cytoplasm)
   KEGG R03648; MetaNetX MNXR96064

13. Glutaminyl-tRNA synthetase, EC 6.1.1.18
   ATP + L-Glutamine + TRNA(Gln) -> AMP + L-Glutaminyl-tRNA(Gln) + Diphosphate  (cytoplasm)
   KEGG R03652; MetaNetX MNXR100257

14. Glycyl-tRNA synthetase, EC 6.1.1.14
   ATP + Glycine + TRNA(Gly) -> AMP + Glycyl-tRNA(Gly) + Diphosphate  (cytoplasm)
   KEGG R03654; MetaNetX MNXR100365

15. Histidyl-tRNA synthetase, EC 6.1.1.21
   ATP + L-Histidine + TRNA(His) -> AMP + L-Histidyl-tRNA(His) + Diphosphate  (cytoplasm)
   KEGG R03655; MetaNetX MNXR100643

16. Isoleucyl-tRNA synthetase, EC 6.1.1.5
   ATP + L-Isoleucine + TRNA(Ile) -> AMP + L-Isoleucyl-tRNA(Ile) + Diphosphate  (cytoplasm)
   KEGG R03656; MetaNetX MNXR100820

17. Prolyl-tRNA synthetase, EC 6.1.1.15
   ATP + L-Proline + TRNA(Pro) -> AMP + Diphosphate + L-Prolyl-tRNA(Pro)  (cytoplasm)
   KEGG R03661; MetaNetX MNXR103208

18. Seryl-tRNA synthetase, EC 6.1.1.11
   ATP + L-Serine + TRNA(Ser) -> AMP + Diphosphate + L-Seryl-tRNA(Ser)  (cytoplasm)
   KEGG R03662; MetaNetX MNXR104350

19. Tyrosyl-tRNA synthetase, EC 6.1.1.1
   ATP + TRNA(Tyr) + L-Tyrosine -> AMP + Diphosphate + L-Tyrosyl-tRNA(Tyr)  (cytoplasm)
   KEGG R02918; MetaNetX MNXR105001

20. Asparaginyl tRNA synthetase, EC 6.1.1.22
   L-Asparagine + ATP + TRNA Asn -> AMP + L-Asparaginyl-tRNA(Asn) + H+ + Diphosphate  (cytoplasm)
   Genes: ECU09_1680
   KEGG R03648; MetaNetX MNXR96064

21. Seryl-tRNA synthetase (selenocystein), EC 6.1.1.11
   ATP + L-Serine + TRNA(SeCys) -> AMP + Diphosphate + L-Seryl-tRNA(Sec)  (cytoplasm)
   MetaNetX MNXR104309